Lipoic acid metabolism in Paracoccus denitrificans (strain Pd 1222)
Subsystem of Path2Models BMID000000140337, a genome-scale metabolic model of Paracoccus denitrificans (strain Pd 1222). It holds 4 reactions and 2 genes.
The model assigns no subsystems; reactions are grouped by the KEGG pathway of their KEGG reaction, so a group may be only a fragment of its pathway. Arrows are two-way because the pipeline did not curate directions.

1. protein N6-(octanoyl)lysine:sulfur sulfurtransferase (MNXR60506_i), EC 2.8.1.8
   2 5'-deoxyadenosine + 2 L-methionine zwitterion + a [lipoyl-carrier protein] N6-lipoyl-L-lysine <-> 2 S-adenosyl-L-methionine + Protein N6-(octanoyl)lysine + 2 a sulfur acceptor  (intracellular)
   Genes: Pden_1376

2. octanoyl-[acp]:protein N6-octanoyltransferase (MNXR48828_i), EC 2.3.1.181
   apoprotein + octanoyl-[acyl-carrier protein] <-> Protein N6-(octanoyl)lysine + holo-[acyl-carrier protein]  (intracellular)
   Genes: Pden_1936

3. lipoyl-[acp]:protein N6-lipoyltransferase (MNXR60508_i), EC 2.3.1.181
   holo-[acyl-carrier protein] + a [lipoyl-carrier protein] N6-lipoyl-L-lysine <-> Lipoyl-[acp] + apoprotein  (intracellular)
   Genes: Pden_1936

4. octanoyl-[acp]:sulfur sulfurtransferase (MNXR60507_i), EC 2.8.1.8
   2 5'-deoxyadenosine + 2 L-methionine zwitterion + Lipoyl-[acp] <-> 2 S-adenosyl-L-methionine + 2 a sulfur acceptor + octanoyl-[acyl-carrier protein]  (intracellular)
   Genes: Pden_1376

Genes: Pden_1376, Pden_1936